Alcanivorax-pacificus (paromita98/RECONSTRUCTION-OF-GENOME-SCALE-METABOLIC-MODEL): phosphatidate metabolism, as a signaling molecule
Organism: Isoalcanivorax pacificus
4 reactions and 1 gene.

1. Phosphatidylcholine phosphatidohydrolase (rxn05963_c0), EC 3.1.4.4
   H2O + Lecithin <-> Choline + 1,2-diacyl-sn-glycerol 3-phosphate  (cytosol)
   Genes: NZ_CP004387_1_3172152_3170566
   KEGG R01310; MetaNetX MNXR106916

2. Phosphatidylethanolamine phosphatidohydrolase (rxn06086_c0), EC 3.1.4.4
   H2O + H+ + Phosphatidylethanolamine -> Aminoethanol + 1,2-diacyl-sn-glycerol 3-phosphate  (cytosol)
   Genes: NZ_CP004387_1_3172152_3170566
   KEGG R02051; MetaNetX MNXR107288

3. 1-Phosphatidyl-1D-myo-inositol-4,5-bisphosphate inositoltrisphosphohydrolase (rxn06378_c0), EC 3.1.4.11
   H2O + Phosphatidylinositol-4,5-bisphosphate -> 1,2-Diacyl-sn-glycerol + Ins(1,4,5)P3  (cytosol)
   KEGG R03435; MetaNetX MNXR108168

4. rxn07262 (rxn07262_c0), EC 3.1.4.4
   H2O + H+ + Plasmenylethanolamine -> Aminoethanol + 2-Acyl-1-(1-alkenyl)-sn-glycero-3-phosphate  (cytosol)
   Genes: NZ_CP004387_1_3172152_3170566
   KEGG R07385; MetaNetX MNXR111042